Histidine metabolism in Thiocystis violascens (strain ATCC 17096 / DSM 198 / 6111)
Subsystem of Path2Models BMID000000142842, a genome-scale metabolic model of Thiocystis violascens (strain ATCC 17096 / DSM 198 / 6111). It holds 9 reactions and 11 genes.
The model assigns no subsystems; reactions are grouped by the KEGG pathway of their KEGG reaction, so a group may be only a fragment of its pathway. Arrows are two-way because the pipeline did not curate directions.

- ATP + 5-phosphoribosyl diphosphate ⇌ diphosphate(3-) + 1-(5-phospho-D-ribosyl)-ATP in the intracellular. 1-(5-phospho-D-ribosyl)-ATP:diphosphate phospho-alpha-D-ribosyl-transferase (EC 2.4.2.17), encoded by Thivi_0415 or Thivi_1269 or Thivi_3228.
- H(+) + diphosphate(3-) + 1-(5-phosphoribosyl)-5'-AMP ⇌ 1-(5-phospho-D-ribosyl)-ATP + H2O in the intracellular. Phosphoribosyl-ATP pyrophosphohydrolase (EC 3.6.1.31), encoded by Thivi_2531.
- 3-(imidazol-4-yl)-2-oxopropyl phosphate(2-) + L-glutamate ⇌ L-histidinol phosphate(1-) + 2-oxoglutarate in the intracellular. 5-Amino-2-oxopentanoate:2-oxoglutarate aminotransferase (EC 2.6.1.9), encoded by Thivi_2124 or Thivi_3225.
- 3-(imidazol-4-yl)-2-oxopropyl phosphate(2-) + H2O ⇌ D-erythro-1-(imidazol-4-yl)glycerol 3-phosphate(2-) in the intracellular. D-erythro-1-(Imidazol-4-yl)glycerol 3-phosphate hydro-lyase (EC 4.2.1.19), encoded by Thivi_2534.
- H(+) + D-erythro-1-(imidazol-4-yl)glycerol 3-phosphate(2-) + 5-amino-1-(5-phospho-D-ribosyl)imidazole-4-carboxamide(2-) + L-glutamate ⇌ 5-[(5-phospho-1-deoxy-D-ribulos-1-ylimino)methylamino]-1-(5-phospho-D-ribosyl)imidazole-4-carboxamide + L-glutamine zwitterion in the intracellular. R04558 (EC 2.4.2.-, 4.1.3.-), encoded by Thivi_3177.
- 1-(5-phospho-D-ribosyl)-5-[(5-phospho-D-ribosylamino)methylideneamino]imidazole-4-carboxamide(4-) ⇌ 5-[(5-phospho-1-deoxy-D-ribulos-1-ylimino)methylamino]-1-(5-phospho-D-ribosyl)imidazole-4-carboxamide in the intracellular. N-(5'-Phospho-D-ribosylformimino)-5-amino-1- (5''-phospho-D-ribosyl)-4-imidazolecarboxamide ketol-isomerase (EC 5.3.1.16), encoded by Thivi_2533.
- 1-(5-phospho-D-ribosyl)-5-[(5-phospho-D-ribosylamino)methylideneamino]imidazole-4-carboxamide(4-) ⇌ 1-(5-phosphoribosyl)-5'-AMP + H2O in the intracellular. 1-(5-phospho-D-ribosyl)-AMP 1,6-hydrolase (EC 3.5.4.19), encoded by Thivi_2532.
- H2O + L-histidinal + NAD(+) ⇌ 2 H(+) + NADH(2-) + L-histidine zwitterion in the intracellular. L-histidinal:NAD+ oxidoreductase (EC 1.1.1.23), encoded by Thivi_3226.
- H(+) + NADH(2-) + L-histidinal ⇌ L-histidinol(1+) + NAD(+) in the intracellular. L-Histidinol:NAD+ oxidoreductase (EC 1.1.1.23), encoded by Thivi_3226.